One subsystem of Gut microbiome atlas model msp_0340, a genome-scale metabolic model of [Clostridium] leptum (metagenomic species pangenome msp_0340): 8 reactions.
The model file names no subsystems; reactions are grouped by the subsystem or pathway that their identifiers have in BiGG, VMH, KEGG or MetaCyc, so a group may be only a fragment of its pathway.

1. beta-D-Galactosyl-1,4-beta-D-glucosylceramide galactohydrolase, EC 3.2.1.23
   H2O + LacCer -> beta D-Galactose + Glucocerebroside  (cytosol)

2. D-Glucosyl-N-acylsphingosine glucohydrolase, EC 3.2.1.45
   H2O + Glucocerebroside -> D-Glucose + Ceramide  (cytosol)

3. Acylneuraminyl hydrolase, EC 3.2.1.18
   H2O + GM4 -> Neu5Ac + Cerebroside  (cytosol)

4. N-acylsphingosine amidohydrolase, EC 3.5.1.23
   H2O + Dihydroceramide -> Carboxylic acid + Sphinganine  (cytosol)

5. Phytoceramide amidohydrolase, EC 3.5.1.23
   H2O + Ceramide II -> Carboxylic acid + Phytosphingosine  (cytosol)

6. Sulfatide sulfohydrolase, EC 3.1.6.1, 3.1.6.8
   H2O + Sulfatide -> Sulfate + H+ + Cerebroside  (cytosol)

7. beta-D-Galactosyl-1,4-beta-D-glucosylceramide galactohydrolase, EC 3.2.1.23
   H2O + LacCer -> Galactose + Glucocerebroside  (cytosol)

8. Digalactosylceramide galactohydrolase, EC 3.2.1.22
   H2O + Digalactosylceramide -> Galactose + Cerebroside  (cytosol)

Subsystem: Sphingolipid metabolism